Reactions with no subsystem in Blautia sp. 2789STDY5608796 & sp. 2789STDY5608848 (metagenomic species pangenome msp_1038) (part 2 of 2)
Subsystem of Gut microbiome atlas model msp_1038, a genome-scale metabolic model of Blautia sp. 2789STDY5608796 & sp. 2789STDY5608848 (metagenomic species pangenome msp_1038). It holds 357 reactions.

reaction | equation | compartment | EC | gene rule | PMID
diacylglycerol kinase (n-C18:1) | ATP + 1,2-Diacyl-sn-glycerol dioctadec-11-enoyl -> ADP + 1,2-dioctadec-11-enoyl-sn-glycerol 3-phosphate | cytosol | 2.7.1.107 | - | -
enoyl-[acyl-carrier-protein] reductase (NADH) (n-C12:1) | NADH + H+ + trans-3-cis-5-dodecenoyl-[acyl-carrier protein] -> NAD + cis-dodec-5-enoyl-[acyl-carrier protein] | cytosol | 1.3.1.9 | - | -
enoyl-[acyl-carrier-protein] reductase (NADH) (n-C14:1) | NADH + H+ + trans-3-cis-7-myristoleoyl-[acyl-carrier protein] -> NAD + Tetradecenoyl-ACP | cytosol | 1.3.1.9 | - | -
enoyl-[acyl-carrier-protein] reductase (NADH) (n-C16:1) | NADH + H+ + trans-3-cis-9-palmitoleoyl-[acyl-carrier protein] -> NAD + Hexadecenoyl-ACP | cytosol | 1.3.1.9 | - | -
enoyl-[acyl-carrier-protein] reductase (NADH) (n-C18:0) | NADH + H+ + trans-octadec-2-enoyl-[acyl-carrier protein] -> NAD + Octadecanoyl-ACP | cytosol | 1.3.1.9 | - | -
enoyl-[acyl-carrier-protein] reductase (NADH) (n-C18:1) | NADH + H+ + trans-3-cis-11-vacceoyl-[acyl-carrier protein] -> NAD + Octadecenoyl-ACP | cytosol | 1.3.1.9 | - | -
fatty-acid-CoA ligase (decanoate transport via vectoral Co-A coupling) | ATP + CoA + H+ + Decanoate -> PPi + AMP + Decanoyl-CoA | cytosol | 6.2.1.3 | - | -
fatty-acid-CoA ligase (hexanoate transport via vectoral Co-A coupling) | ATP + CoA + H+ + Hexanoate -> PPi + AMP + Hexanoyl-CoA | cytosol | 6.2.1.3 | - | -
fatty-acid-CoA ligase (octanoate transport via vectoral Co-A coupling) | ATP + CoA + H+ + octanoate -> PPi + AMP + Octanoyl-CoA | cytosol | 6.2.1.3 | - | -
Glycerophosphodiester phosphodiesterase (Glycerophosphoserine) | H2O + Glycerophosphoserine -> L-Serine + Glycerol-3-phosphate | cytosol | 3.1.4.46 | - | -
Phosphatidylserine syntase (n-C12:0) | L-Serine + CDP-1,2-didodecanoylglycerol -> CMP + H+ + phosphatidylserine didodecanoyl | cytosol | 2.7.8.8 | - | -
Phosphatidylserine decarboxylase (n-C12:0) | 2 H+ + phosphatidylserine didodecanoyl <-> CO2 + phosphatidylethanolamine didodecanoyl | cytosol | 4.1.1.65 | - | -
Phosphatidylserine syntase (n-C14:0) | L-Serine + CDP-1,2-ditetradecanoylglycerol -> CMP + H+ + phosphatidylserine ditetradecanoyl | cytosol | 2.7.8.8 | - | -
Phosphatidylserine decarboxylase (n-C14:0) | 2 H+ + phosphatidylserine ditetradecanoyl <-> CO2 + phosphatidylethanolamine ditetradecanoyl | cytosol | 4.1.1.65 | - | -
Phosphatidylserine syntase (n-C14:1) | L-Serine + CDP-1,2-ditetradec-7-enoylglycerol -> CMP + H+ + phosphatidylserine ditetradec-7-enoyl | cytosol | 2.7.8.8 | - | -
Phosphatidylserine decarboxylase (n-C14:1) | 2 H+ + phosphatidylserine ditetradec-7-enoyl <-> CO2 + phosphatidylethanolamine ditetradec-7-enoyl | cytosol | 4.1.1.65 | - | -
Phosphatidylserine syntase (n-C16:0) | L-Serine + CDP-1,2-dihexadecanoylglycerol -> CMP + H+ + phosphatidylserine dihexadecanoyl | cytosol | 2.7.8.8 | - | -
Phosphatidylserine decarboxylase (n-C16:0) | 2 H+ + phosphatidylserine dihexadecanoyl <-> CO2 + phosphatidylethanolamine dihexadecanoyl | cytosol | 4.1.1.65 | - | -
Phosphatidylserine syntase (n-C16:1) | L-Serine + CDP-1,2-dihexadec-9-enoylglycerol -> CMP + H+ + phosphatidylserine dihexadec-9-enoyl | cytosol | 2.7.8.8 | - | -
Phosphatidylserine decarboxylase (n-C16:1) | 2 H+ + phosphatidylserine dihexadec-9-enoyl <-> CO2 + phosphatidylethanolamine dihexadec-9enoyl | cytosol | 4.1.1.65 | - | -
cyclopropane fatty acid synthase (Phosphatidylethanolamine, n-C16:0) | 2 S-Adenosyl-L-methionine + phosphatidylethanolamine dihexadec-9enoyl -> 2 S-Adenosyl-homocysteine + 3 H+ + cyclopropane phosphatidylethanolamine dihexadec-9,10-cyclo-anoyl | cytosol | 2.1.1.79 | - | -
Phosphatidylserine syntase (n-C18:0) | L-Serine + CDP-1,2-dioctadecanoylglycerol -> CMP + H+ + phosphatidylserine dioctadecanoyl | cytosol | 2.7.8.8 | - | -
Phosphatidylserine decarboxylase (n-C18:0) | 2 H+ + phosphatidylserine dioctadecanoyl <-> CO2 + phosphatidylethanolamine dioctadecanoyl | cytosol | 4.1.1.65 | - | -
Phosphatidylserine syntase (n-C18:1) | L-Serine + CDP-1,2-dioctadec-11-enoylglycerol -> CMP + H+ + phosphatidylserine dioctadec-11-enoyl | cytosol | 2.7.8.8 | - | -
Phosphatidylserine decarboxylase (n-C18:1) | 2 H+ + phosphatidylserine dioctadec-11-enoyl <-> CO2 + phosphatidylethanolamine dioctadec-11-enoyl | cytosol | 4.1.1.65 | - | -
cyclopropane fatty acid synthase (Phosphatidylethanolamine, n-C18:0) | 2 S-Adenosyl-L-methionine + phosphatidylethanolamine dioctadec-11-enoyl -> 2 S-Adenosyl-homocysteine + 3 H+ + cyclopropane phosphatidylethanolamine dioctadec-11,12-cyclo-anoyl | cytosol | 2.1.1.79 | - | -
Phosphatidylserine syntase (Ecoli) | L-Serine + CDP-diacylglycerol -> CMP + phosphatidylserine (Ecoli) | cytosol | 2.7.8.8 | - | -
Phosphatidylserine decarboxylase (Ecoli) | H+ + phosphatidylserine (Ecoli) -> CO2 + Phosphatidylethanolamine (Ecoli) | cytosol | 4.1.1.65 | - | -
isoheptadecanoyl-CDPdiacylglycerol-serine O-phosphatidyltransferase | L-Serine + CDP-1,2-diisoheptadecanoylglycerol -> CMP + H+ + Diisoheptadecanoylphosphatidylserine | cytosol | 2.7.8.8 | - | -
anteisoheptadecanoyl-CDPdiacylglycerol-serine O-phosphatidyltransferase | L-Serine + CDP-1,2-dianteisoheptadecanoylglycerol -> CMP + H+ + Dianteisoheptadecanoylphosphatidylserine | cytosol | 2.7.8.8 | - | -
isotetradecanoyl-CDPdiacylglycerol-serine O-phosphatidyltransferase | L-Serine + CDP-1,2-diisotetradecanoylglycerol -> CMP + H+ + Diisotetradecanoylphosphatidylserine | cytosol | 2.7.8.8 | - | -
isopentadecanoyl-CDPdiacylglycerol-serine O-phosphatidyltransferase | L-Serine + CDP-1,2-diisopentadecanoylglycerol -> CMP + H+ + Diisopentadecanoylphosphatidylserine | cytosol | 2.7.8.8 | - | -
anteisopentadecanoyl-CDPdiacylglycerol-serine O-phosphatidyltransferase | L-Serine + CDP-1,2-dianteisopentadecanoylglycerol -> CMP + H+ + Dianteisopentadecanoylphosphatidylserine | cytosol | 2.7.8.8 | - | -
isohexadecanoyl-CDPdiacylglycerol-serine O-phosphatidyltransferase | L-Serine + CDP-1,2-diisohexadecanoylglycerol -> CMP + H+ + Diisohexadecanoylphosphatidylserine | cytosol | 2.7.8.8 | - | -
Lysophospholipase L1 (2-acylglycerophosphoethanolamine, n-C12:0) (periplasm) | H2O + 1-Acyl-sn-glycero-3-phosphoethanolamine dodecanoyl -> H+ + Glycerophosphoethanolamine + ddca | cytosol | 3.1.1.5 | - | -
Lysophospholipase L1 (2-acylglycerophosphoethanolamine, n-C14:0) (periplasm) | H2O + 1-Acyl-sn-glycero-3-phosphoethanolamine tetradecanoyl -> H+ + Glycerophosphoethanolamine + Myristic acid | cytosol | 3.1.1.5 | - | -
Lysophospholipase L1 (2-acylglycerophosphoethanolamine, n-C14:1) (periplasm) | H2O + 1-Acyl-sn-glycero-3-phosphoethanolamine tetradec-7-enoyl -> H+ + Glycerophosphoethanolamine + tetradecenoate | cytosol | 3.1.1.5 | - | -
Lysophospholipase L1 (2-acylglycerophosphoethanolamine, n-C16:0) (periplasm) | H2O + 1-Acyl-sn-glycero-3-phosphoethanolamine hexadecanoyl -> H+ + Palmitate + Glycerophosphoethanolamine | cytosol | 3.1.1.5 | - | -
Lysophospholipase L1 (2-acylglycerophosphoethanolamine, n-C16:1) (periplasm) | H2O + 1-Acyl-sn-glycero-3-phosphoethanolamine hexadec-9-enoyl -> H+ + Glycerophosphoethanolamine + hexadecenoate | cytosol | 3.1.1.5 | - | -
Lysophospholipase L1 (2-acylglycerophosphoethanolamine, n-C18:0) (periplasm) | H2O + H+ + L-2-Lysophosphatidylethanolamine -> Glycerophosphoethanolamine + ocdca | cytosol | 3.1.1.5 | - | -
Lysophospholipase L1 (2-acylglycerophosphoethanolamine, n-C18:1) (periplasm) | H2O + L-2-Lysophosphatidylethanolamine -> H+ + Glycerophosphoethanolamine + octadecenoate | cytosol | 3.1.1.5 | - | -
Lysophospholipase L1 (2-acylglycerophosphoglycerol, n-C12:0) (periplasm) | H2O + 1-Acyl-sn-glycero-3-phosphoglycerol dodecanoyl -> H+ + ddca + Glycerophosphoglycerol | cytosol | 3.1.1.5 | - | -
Glycerophosphodiester phosphodiesterase (Glycerophosphoglycerol) | H2O + Glycerophosphoglycerol -> Glycerol-3-phosphate + Glycerol | cytosol | 3.1.4.46 | - | -
Lysophospholipase L1 (2-acylglycerophosphoglycerol, n-C14:0) (periplasm) | H2O + 1-Acyl-sn-glycero-3-phosphoglycerol tetradecanoyl -> H+ + Glycerophosphoglycerol + Myristic acid | cytosol | 3.1.1.5 | - | -
Lysophospholipase L1 (2-acylglycerophosphoglycerol, n-C14:1) (periplasm) | H2O + 1-Acyl-sn-glycero-3-phosphoglycerol tetradec-7-enoyl -> H+ + Glycerophosphoglycerol + tetradecenoate | cytosol | 3.1.1.5 | - | -
Lysophospholipase L1 (2-acylglycerophosphoglycerol, n-C16:0) (periplasm) | H2O + 1-Acyl-sn-glycero-3-phosphoglycerol hexadecanoyl -> H+ + Palmitate + Glycerophosphoglycerol | cytosol | 3.1.1.5 | - | -
Lysophospholipase L1 (2-acylglycerophosphoglycerol, n-C16:1) (periplasm) | H2O + 1-Acyl-sn-glycero-3-phosphoglycerol hexadec-9-enoyl -> H+ + Glycerophosphoglycerol + hexadecenoate | cytosol | 3.1.1.5 | - | -
Lysophospholipase L1 (2-acylglycerophosphoglycerol, n-C18:0) (periplasm) | H2O + 1-Acyl-sn-glycero-3-phosphoglycerol octadecanoyl -> H+ + ocdca + Glycerophosphoglycerol | cytosol | 3.1.1.5 | - | -
Lysophospholipase L1 (2-acylglycerophosphoglycerol, n-C18:1) (periplasm) | H2O + 1-Acyl-sn-glycero-3-phosphoglycerol octadec-11-enoyl -> H+ + Glycerophosphoglycerol + octadecenoate | cytosol | 3.1.1.5 | - | -
Lysophospholipase L2 (2-acylglycerophosphotidate, n-C12:0) | H2O + 2-dodecanoyl-sn-glycerol 3-phosphate -> H+ + Glycerol-3-phosphate + ddca | cytosol | 3.1.1.5 | - | -
Lysophospholipase L2 (2-acylglycerophosphotidate, n-C14:0) | H2O + 2-tetradecanoyl-sn-glycerol 3-phosphate -> H+ + Glycerol-3-phosphate + Myristic acid | cytosol | 3.1.1.5 | - | -
Lysophospholipase L2 (2-acylglycerophosphotidate, n-C14:1) | H2O + 2-tetradec-7-enoyl-sn-glycerol 3-phosphate -> H+ + Glycerol-3-phosphate + tetradecenoate | cytosol | 3.1.1.5 | - | -
Lysophospholipase L2 (2-acylglycerophosphotidate, n-C16:0) | H2O + 2-hexadecanoyl-sn-glycerol 3-phosphate -> H+ + Glycerol-3-phosphate + Palmitate | cytosol | 3.1.1.5 | - | -
Lysophospholipase L2 (2-acylglycerophosphotidate, n-C16:1) | H2O + 2-hexadec-9-enoyl-sn-glycerol 3-phosphate -> H+ + Glycerol-3-phosphate + hexadecenoate | cytosol | 3.1.1.5 | - | -
Lysophospholipase L2 (2-acylglycerophosphotidate, n-C18:0) | H2O + 2-octadecanoyl-sn-glycerol 3-phosphate -> H+ + Glycerol-3-phosphate + ocdca | cytosol | 3.1.1.5 | - | -
Lysophospholipase L2 (2-acylglycerophosphotidate, n-C18:1) | H2O + 2-octadec-11-enoyl-sn-glycerol 3-phosphate -> H+ + Glycerol-3-phosphate + octadecenoate | cytosol | 3.1.1.5 | - | -
Lysophospholipase L2 (2-acylglycerophosphoethanolamine, n-C12:0) | H2O + 2-Acyl-sn-glycero-3-phosphoethanolamine dodecanoyl -> H+ + Glycerophosphoethanolamine + ddca | cytosol | 3.1.1.5 | - | -
Lysophospholipase L2 (2-acylglycerophosphoethanolamine, n-C14:0) | H2O + 2-Acyl-sn-glycero-3-phosphoethanolamine tetradecanoyl -> H+ + Glycerophosphoethanolamine + Myristic acid | cytosol | 3.1.1.5 | - | -
Lysophospholipase L2 (2-acylglycerophosphoethanolamine, n-C14:1) | H2O + 2-Acyl-sn-glycero-3-phosphoethanolamine tetradec-7-enoyl -> H+ + Glycerophosphoethanolamine + tetradecenoate | cytosol | 3.1.1.5 | - | -
Lysophospholipase L2 (2-acylglycerophosphoethanolamine, n-C16:0) | H2O + 2-Acyl-sn-glycero-3-phosphoethanolamine (n-C16:0) -> H+ + Palmitate + Glycerophosphoethanolamine | cytosol | 3.1.1.5 | - | -
Lysophospholipase L2 (2-acylglycerophosphoethanolamine, n-C16:1) | H2O + 2-Acyl-sn-glycero-3-phosphoethanolamine hexadec-9-enoyl -> H+ + Glycerophosphoethanolamine + hexadecenoate | cytosol | 3.1.1.5 | - | -
Lysophospholipase L2 (2-acylglycerophosphoethanolamine, n-C18:0) | H2O + 2-Acyl-sn-glycero-3-phosphoethanolamine (n-C18:0) -> H+ + Glycerophosphoethanolamine + ocdca | cytosol | 3.1.1.5 | - | -
Lysophospholipase L2 (2-acylglycerophosphoethanolamine, n-C18:1) | H2O + 2-Acyl-sn-glycero-3-phosphoethanolamine octadec-11-enoyl -> H+ + Glycerophosphoethanolamine + octadecenoate | cytosol | 3.1.1.5 | - | -
Lysophospholipase L2 (2-acylglycerophosphoglycerol, n-C12:0) | H2O + 2-Acyl-sn-glycero-3-phosphoglycerol dodecanoyl -> H+ + ddca + Glycerophosphoglycerol | cytosol | 3.1.1.5 | - | -
Lysophospholipase L2 (2-acylglycerophosphoglycerol, n-C14:0) | H2O + 2-Acyl-sn-glycero-3-phosphoglycerol tetradecanoyl -> H+ + Glycerophosphoglycerol + Myristic acid | cytosol | 3.1.1.5 | - | -
Lysophospholipase L2 (2-acylglycerophosphoglycerol, n-C14:1) | H2O + 2-Acyl-sn-glycero-3-phosphoglycerol tetradec-7-enoyl -> H+ + Glycerophosphoglycerol + tetradecenoate | cytosol | 3.1.1.5 | - | -
Lysophospholipase L2 (2-acylglycerophosphoglycerol, n-C16:0) | H2O + 2-Acyl-sn-glycero-3-phosphoglycerol hexadecanoyl -> H+ + Palmitate + Glycerophosphoglycerol | cytosol | 3.1.1.5 | - | -
Lysophospholipase L2 (2-acylglycerophosphoglycerol, n-C16:1) | H2O + 2-Acyl-sn-glycero-3-phosphoglycerol hexadec-9-enoyl -> H+ + Glycerophosphoglycerol + hexadecenoate | cytosol | 3.1.1.5 | - | -
Lysophospholipase L2 (2-acylglycerophosphoglycerol, n-C18:0) | H2O + 2-Acyl-sn-glycero-3-phosphoglycerol octadecanoyl -> H+ + ocdca + Glycerophosphoglycerol | cytosol | 3.1.1.5 | - | -
Lysophospholipase L2 (2-acylglycerophosphoglycerol, n-C18:1) | H2O + 2-Acyl-sn-glycero-3-phosphoglycerol octadec-11-enoyl -> H+ + Glycerophosphoglycerol + octadecenoate | cytosol | 3.1.1.5 | - | -
murein L,D-carboxypeptidase (murein5px4p) (periplasm) | H2O + two disacharide linked murein units, pentapeptide crosslinked tetrapeptide (A2pm->D-ala) (middle of chain) <-> Ala-Ala + two disacharide linked murein units, tripeptide crosslinked tetrapeptide (A2pm->D-ala) (middle of chain) | cytosol | 3.4.17.13 | - | -
murein L,D-carboxypeptidase (murein5p5p) (periplasm) | H2O + two linked disacharide pentapeptide murein units (uncrosslinked, middle of chain) <-> Ala-Ala + two linked disacharide pentapeptide and tripeptide murein units (uncrosslinked, middle of chain) | cytosol | 3.4.17.13 | - | -
5'-nucleotidase (dIMP) | H2O + dIMP -> Phosphate + H+ + Deoxyinosine | cytosol | 3.1.3.5 | - | -
Nucleoside triphosphate tripolyhydrolase | H2O + GTP -> H+ + Guanosine + Triphosphate | cytosol | 3.1.5.1 | - | -
ATP:polyphosphate phosphotransferase | ADP + H+ + Triphosphate -> ATP + PPi | cytosol | 2.7.4.1 | - | -
adenylate kinase (Inorganic triphosphate) | AMP + H+ + Triphosphate <-> ADP + PPi | cytosol | 2.7.4.3 | - | -
polyphosphate kinase | ATP + Phosphate + H+ <-> ADP + PPi | cytosol | 2.7.4.1 | - | -
UDP-N-acetyl-D-galactosamine pyrophosphohydrolase (periplasm) | H2O + UDP-N-acetyl-D-galactosamine -> UMP + N-Acetyl-D-galactosamine 1-phosphate | cytosol | 3.6.1.45 | - | -
N-acetyl-D-galactosamine 1-phosphatase (periplasm) | H2O + N-Acetyl-D-galactosamine 1-phosphate -> Phosphate + H+ + N-Acetyl-D-chondrosamine | cytosol | 3.1.3.10 | - | -
UDP-N-acetyl-D-glucosamine pyrophosphohydrolase (periplasm) | H2O + UDP-N-acetylglucosamine -> UMP + N-Acetyl-D-glucosamine1-phosphate | cytosol | 3.6.1.45 | - | -
N-acetyl-D-glucosamine 1-phosphatase (periplasm) | H2O + N-Acetyl-D-glucosamine1-phosphate -> Phosphate + H+ + N-Acetyl-D-glucosamine | cytosol | 3.1.3.10 | - | -
UDPgalactose pyrophosphohydrolase | H2O + UDP-galactose -> UMP + D-Galactose 1-phosphate | cytosol | 3.6.1.45 | - | -
D-galactose 1-phosphatase | H2O + D-Galactose 1-phosphate -> Phosphate + H+ + Galactose | cytosol | 3.1.3.10 | - | -
UDP-D-glucuronate pyrophosphohydrolase (periplasm) | H2O + UDPglucuronate -> UMP + D-Glucuronate 1-phosphate | cytosol | 3.6.1.45 | - | -
L-sorbitol dehydrogenase (L-sorbose-producing) | NADH + H+ + L-Sorbose -> NAD + D-Gulitol | cytosol | 1.1.1.14 | - | -
1,4-alpha-glucan branching enzyme | Amylose <-> Glycogen | cytosol | 2.4.1.18 | - | -
cpd00155 phosphorylase | Phosphate + H+ + Glycogen <-> Glucose-1-phosphate + glycogen(n-1) | cytosol | 2.4.1.1 | - | -
glycogen phosphorylase | Phosphate + H+ + branching glycogen <-> Glucose-1-phosphate + glycogen(n-1)branch | cytosol | 2.4.1.1 | - | -
glycogen synthase (ADPGlc) | ADPglucose + glycogen(n-1) <-> ADP + Glycogen | cytosol | 2.4.1.21 | - | -
1,4-alpha-glucan branching enzyme (glycogen -> bglycogen) | Glycogen <-> branching glycogen | cytosol | 2.4.1.18 | - | -
glycogen synthase (UDPGlc) | UDP-glucose + glycogen(n-1) <-> UDP + Glycogen | cytosol | 2.4.1.11 | - | -
glutamate-5-semialdehyde dehydrogenase | NADH + L-Glutamyl 5-phosphate <-> NAD + Phosphate + L-Glutamate5-semialdehyde | cytosol | 1.2.1.41 | - | -
fatty-acid--CoA ligase (n-C26:0), peroxisomal | ATP + CoA + H+ + hexacosanoate -> PPi + AMP + Hexacosanoyl-CoA | cytosol | 6.2.1.3 | - | -
fatty-acid--CoA ligase (n-C24:0), peroxisomal | ATP + CoA + H+ + tetracosanoate -> PPi + AMP + Lignoceroyl-CoA | cytosol | 6.2.1.3 | - | -
fatty-acid--CoA ligase (octadecynoate) | ATP + CoA + H+ + octadecynoate -> PPi + AMP + Octadecynoyl-CoA | cytosol | 6.2.1.3 | - | -
biotin synthase | S + Dethiobiotin -> 2 H+ + BIOT | cytosol | 2.8.1.6 | - | -
mevalonate kinase (ctp) | CTP + Mevalonic acid -> CDP + 5-phosphomevalonate | cytosol | 2.7.1.36 | - | -
4-amino-5-hydroxymethyl-2-methylpyrimidine synthetase | AIR -> Phosphate + Glycolaldehyde + Toxopyrimidine | cytosol | - | - | -
cytosine 5-methyltransferase | S-Adenosyl-L-methionine + Cytosine -> S-Adenosyl-homocysteine + H+ + 5-Methylcytosine | cytosol | 2.1.1.37 | - | -
alpha-N-arabinofuranosidase | 2 H2O + Arabinan <-> 3 L-Arabinose | cytosol | 3.2.1.55 | - | -
Salicin 6-phosphate glucohydrolase | H2O + Salicin-6P -> D-glucose-6-phosphate + Saligenin | cytosol | 3.2.1.86 | - | -
xylan 1,4-beta-xylosidase | H2O + 1,4-beta-D-Xylan <-> Xylose | cytosol | 3.2.1.37 | - | -
fatty-acid--CoA ligase (Iso-C16:1) | ATP + CoA + Fatty acid (Iso-C16:1) -> PPi + AMP + Iso-C16:1 CoA | cytosol | 6.2.1.3 | - | -
fatty-acid--CoA ligase (anteiso-C17:1) | ATP + CoA + Fatty acid (Anteiso-C17:1) -> PPi + AMP + Anteiso-C17:1 CoA | cytosol | 6.2.1.3 | - | -
fatty-acid--CoA ligase (Iso-C17:1) | ATP + CoA + Fatty acid (Iso-C17:1) -> PPi + AMP + Iso-C17:1 CoA | cytosol | 6.2.1.3 | - | -
dCMP deaminase (CMP) | H2O + CMP + H+ -> NH3 + UMP | cytosol | 3.5.4.12 | - | -
NAD kinase (dTTP) | NAD + TTP -> NADP + dTDP | cytosol | 2.7.1.23 | - | -
cob(I)alamin adenosyltransferase | H2O + ATP + Cbl <-> Phosphate + PPi + Calomide | cytosol | 2.5.1.17 | - | -
CDP-glycerol:poly(glycerophosphate) glycerophosphotransferase | 45 CDPglycerol + N-Acetyl-beta-D-mannosaminyl-1,4-N-acetyl-D- glucosaminyldiphosphoundecaprenol -> 45 CMP + Prenol-45n teichoic acid | cytosol | 2.7.8.12 | - | -
Poly(glycerol-phosphate) alpha-glucosyltransferase | 45 UDP-glucose + Prenol-45n teichoic acid -> 45 UDP + Prenol-45n teichoic acid-glucose substituted | cytosol | 2.4.1.52 | - | -
isoheptadecanoyl-phosphatidylserine decarboxylase | CO2 + Diisoheptadecanoylphosphatidylethanolamine -> 2 H+ + Diisoheptadecanoylphosphatidylserine | cytosol | 4.1.1.65 | - | -
anteisoheptadecanoyl-phosphatidylserine decarboxylase | CO2 + Dianteisoheptadecanoylphosphatidylethanolamine -> 2 H+ + Dianteisoheptadecanoylphosphatidylserine | cytosol | 4.1.1.65 | - | -
isotetradecanoyl-phosphatidylserine decarboxylase | CO2 + Diisotetradecanoylphosphatidylethanolamine -> 2 H+ + Diisotetradecanoylphosphatidylserine | cytosol | 4.1.1.65 | - | -
isopentadecanoyl-phosphatidylserine decarboxylase | CO2 + Diisopentadecanoylphosphatidylethanolamine -> 2 H+ + Diisopentadecanoylphosphatidylserine | cytosol | 4.1.1.65 | - | -
anteisopentadecanoyl-phosphatidylserine decarboxylase | CO2 + Dianteisopentadecanoylphosphatidylethanolamine -> 2 H+ + Dianteisopentadecanoylphosphatidylserine | cytosol | 4.1.1.65 | - | -
isohexadecanoyl-phosphatidylserine decarboxylase | CO2 + Diisohexadecanoylphosphatidylethanolamine -> 2 H+ + Diisohexadecanoylphosphatidylserine | cytosol | 4.1.1.65 | - | -
isoheptadecanoyl-Diacylglycerol kinase | ATP + 1,2-Diisoheptadecanoyl-sn-glycerol -> ADP + 1,2-diisoheptadecanoyl-sn-glycerol 3-phosphate | cytosol | 2.7.1.107 | - | -
anteisoheptadecanoyl-Diacylglycerol kinase | ATP + 1,2-Dianteisoheptadecanoyl-sn-glycerol -> ADP + 1,2-dianteisoheptadecanoyl-sn-glycerol 3-phosphate | cytosol | 2.7.1.107 | - | -
isotetradecanoyl-Diacylglycerol kinase | ATP + 1,2-Diisotetradecanoyl-sn-glycerol -> ADP + 1,2-diisotetradecanoyl-sn-glycerol 3-phosphate | cytosol | 2.7.1.107 | - | -
isopentadecanoyl-Diacylglycerol kinase | ATP + 1,2-Diisopentadecanoyl-sn-glycerol -> ADP + 1,2-diisopentadecanoyl-sn-glycerol 3-phosphate | cytosol | 2.7.1.107 | - | -
anteisopentadecanoyl-Diacylglycerol kinase | ATP + 1,2-Dianteisopentadecanoyl-sn-glycerol -> ADP + 1,2-dianteisopentadecanoyl-sn-glycerol 3-phosphate | cytosol | 2.7.1.107 | - | -
isohexadecanoyl-Diacylglycerol kinase | ATP + 1,2-Diisohexadecanoyl-sn-glycerol -> ADP + 1,2-diisohexadecanoyl-sn-glycerol 3-phosphate | cytosol | 2.7.1.107 | - | -
palmitoyl-lipoteichoic acid synthesis (n=24), linked, unsubstituted | 24 CDPglycerol + Diglucosyl-1,2 dipalmitoylglycerol -> 24 CMP + Palmitoyllipoteichoic acid (n=24), linked, unsubstituted | cytosol | 2.7.8.12 | - | -
palmitoyl-lipoteichoic acid synthesis (n=24), linked, glucose substituted | 24 UDP-glucose + Palmitoyllipoteichoic acid (n=24), linked, unsubstituted -> 24 UDP + Palmitoyllipoteichoic acid (n=24), linked, glucose substituted | cytosol | 2.4.1.52 | - | -
myristoyl-lipoteichoic acid synthesis (n=24), linked, unsubstituted | 24 CDPglycerol + Diglucosyl-1,2 dimyristoylglycerol -> 24 CMP + Myristoyllipoteichoic acid (n=24), linked, unsubstituted | cytosol | 2.7.8.12 | - | -
myristoyl-lipoteichoic acid synthesis (n=24), linked, glucose substituted | 24 UDP-glucose + Myristoyllipoteichoic acid (n=24), linked, unsubstituted -> 24 UDP + Myristoyllipoteichoic acid (n=24), linked, glucose substituted | cytosol | 2.4.1.52 | - | -
stearoyl-lipoteichoic acid synthesis (n=24), linked, unsubstituted | 24 CDPglycerol + Diglucosyl-1,2 distearoylglycerol -> 24 CMP + Stearoyllipoteichoic acid (n=24), linked, unsubstituted | cytosol | 2.7.8.12 | - | -
stearoyl-lipoteichoic acid synthesis (n=24), linked, glucose substituted | 24 UDP-glucose + Stearoyllipoteichoic acid (n=24), linked, unsubstituted -> 24 UDP + Stearoyllipoteichoic acid (n=24), linked, glucose substituted | cytosol | 2.4.1.52 | - | -
isoheptadecanoyl-lipoteichoic acid synthesis (n=24), linked, unsubstituted | 24 CDPglycerol + Diglucosyl-1,2 diisoheptadecanoylglycerol -> 24 CMP + Isoheptadecanoyllipoteichoic acid (n=24), linked, unsubstituted | cytosol | 2.7.8.12 | - | -
isoheptadecanoyl-lipoteichoic acid synthesis (n=24), linked, glucose substituted | 24 UDP-glucose + Isoheptadecanoyllipoteichoic acid (n=24), linked, unsubstituted -> 24 UDP + Isoheptadecanoyllipoteichoic acid (n=24), linked, glucose substituted | cytosol | 2.4.1.52 | - | -
anteisoheptadecanoyl-lipoteichoic acid synthesis (n=24), linked, unsubstituted | 24 CDPglycerol + Diglucosyl-1,2 dianteisoheptadecanoylglycerol -> 24 CMP + Anteisoheptadecanoyllipoteichoic acid (n=24), linked, unsubstituted | cytosol | 2.7.8.12 | - | -
anteisoheptadecanoyl-lipoteichoic acid synthesis (n=24), linked, glucose substituted | 24 UDP-glucose + Anteisoheptadecanoyllipoteichoic acid (n=24), linked, unsubstituted -> 24 UDP + Anteisoheptadecanoyllipoteichoic acid (n=24), linked, glucose substituted | cytosol | 2.4.1.52 | - | -
isotetradecanoyl-lipoteichoic acid synthesis (n=24), linked, unsubstituted | 24 CDPglycerol + Diglucosyl-1,2 diisotetradecanoylglycerol -> 24 CMP + Isotetradecanoyllipoteichoic acid (n=24), linked, unsubstituted | cytosol | 2.7.8.12 | - | -
isotetradecanoyl-lipoteichoic acid synthesis (n=24), linked, glucose substituted | 24 UDP-glucose + Isotetradecanoyllipoteichoic acid (n=24), linked, unsubstituted -> 24 UDP + Isotetradecanoyllipoteichoic acid (n=24), linked, glucose substituted | cytosol | 2.4.1.52 | - | -
isopentadecanoyl-lipoteichoic acid synthesis (n=24), linked, unsubstituted | 24 CDPglycerol + Diglucosyl-1,2 diisopentadecanoylglycerol -> 24 CMP + Isopentadecanoyllipoteichoic acid (n=24), linked, unsubstituted | cytosol | 2.7.8.12 | - | -
isopentadecanoyl-lipoteichoic acid synthesis (n=24), linked, glucose substituted | 24 UDP-glucose + Isopentadecanoyllipoteichoic acid (n=24), linked, unsubstituted -> 24 UDP + Isopentadecanoyllipoteichoic acid (n=24), linked, glucose substituted | cytosol | 2.4.1.52 | - | -
anteisopentadecanoyl-lipoteichoic acid synthesis (n=24), linked, unsubstituted | 24 CDPglycerol + Diglucosyl-1,2 dianteisopentadecanoylglycerol -> 24 CMP + Anteisopentadecanoyllipoteichoic acid (n=24), linked, unsubstituted | cytosol | 2.7.8.12 | - | -
anteisopentadecanoyl-lipoteichoic acid synthesis (n=24), linked, glucose substituted | 24 UDP-glucose + Anteisopentadecanoyllipoteichoic acid (n=24), linked, unsubstituted -> 24 UDP + Anteisopentadecanoyllipoteichoic acid (n=24), linked, glucose substituted | cytosol | 2.4.1.52 | - | -
isohexadecanoyl-lipoteichoic acid synthesis (n=24), linked, unsubstituted | 24 CDPglycerol + Diglucosyl-1,2 diisohexadecanoylglycerol -> 24 CMP + Isohexadecanoyllipoteichoic acid (n=24), linked, unsubstituted | cytosol | 2.7.8.12 | - | -
isohexadecanoyl-lipoteichoic acid synthesis (n=24), linked, glucose substituted | 24 UDP-glucose + Isohexadecanoyllipoteichoic acid (n=24), linked, unsubstituted -> 24 UDP + Isohexadecanoyllipoteichoic acid (n=24), linked, glucose substituted | cytosol | 2.4.1.52 | - | -
fatty-acid--CoA ligase (Iso-C14:0) | ATP + CoA + H+ + fa1 -> PPi + AMP + Iso-C14:0 CoA | cytosol | 6.2.1.3 | - | -
fatty-acid--CoA ligase (anteiso-C15:0) | ATP + CoA + H+ + fa4 -> PPi + AMP + Anteiso-C15:0 CoA | cytosol | 6.2.1.3 | - | -
fatty-acid--CoA ligase (Iso-C15:0) | ATP + CoA + H+ + fa3 -> PPi + AMP + Iso-C15:0 CoA | cytosol | 6.2.1.3 | - | -
fatty-acid--CoA ligase (Iso-C16:0) | ATP + CoA + H+ + fa6 -> PPi + AMP + Iso-C16:0 CoA | cytosol | 6.2.1.3 | - | -
fatty-acid--CoA ligase (anteiso-C17:0) | ATP + CoA + H+ + fa12 -> PPi + AMP + Anteiso-C17:0 CoA | cytosol | 6.2.1.3 | - | -
fatty-acid--CoA ligase (Iso-C17:0) | ATP + CoA + H+ + fa11 -> PPi + AMP + Iso-C17:0 CoA | cytosol | 6.2.1.3 | - | -
TMDSf | 5-10-Methylenetetrahydrofolate + dUMP + FMNH2 <-> FMN + Tetrahydrofolate + dTMP | cytosol | 2.1.1.45 | - | -
5,6,7,8-Tetrahydrofolate:NAD+ oxidoreductase | NAD + Tetrahydrofolate -> NADH + 3 H+ + Folate | cytosol | 1.5.1.3 | - | -
5,6,7,8-Tetrahydrofolate:NADP+ oxidoreductase | NADP + Tetrahydrofolate -> NADPH + 3 H+ + Folate | cytosol | 1.5.1.3 | - | -
rxn11599 | H2O + Penicillin G -> H+ + Benzylpenicilloic acid | cytosol | 3.5.2.6 | - | -
ferrochelatase | Fe2+ + Protoporphyrin <-> Heme + 2 H+ | cytosol | - | - | -
(3R)-3-Hydroxyacyl-CoA:NADP+ oxidoreductase | NADPH + H+ + 3-Oxodecanoyl-CoA <-> NADP + (R)-Hydroxydecanoyl-CoA | cytosol | 1.1.1.36 | - | -
(R)-Hydroxyacyl-CoA:NADP oxidoreductase | NADPH + H+ + 3-Oxododecanoyl-CoA <-> NADP + (R)-3-Hydroxydodecanoyl-CoA | cytosol | 1.1.1.36 | - | -
(3R)-3-Hydroxyacyl-CoA:NADP+ oxidoreductase | NADPH + H+ + 3-Oxotetradecanoyl-CoA <-> NADP + (R)-3-hydroxytetradecanoyl-coa | cytosol | 1.1.1.36 | - | -
(3R)-3-Hydroxyacyl-CoA:NADP+ oxidoreductase | NADPH + H+ + 3-Oxohexanoyl-CoA <-> NADP + (R)-Hydroxyhexanoyl-CoA | cytosol | 1.1.1.36 | - | -
(3R)-3-Hydroxyacyl-CoA:NADP+ oxidoreductase | NADPH + H+ + 3-Oxooctanoyl-CoA <-> NADP + (R)-Hydroxyoctanoyl-CoA | cytosol | 1.1.1.36 | - | -
adenine phosphoribosyltransferase | PPi + AICAR <-> PRPP + C04051 | cytosol | 2.4.2.7 | - | -
3-Hydroxybutyryl-CoA-hydratase | H2O + Crotonyl-CoA <-> 3-Hydroxybutyryl-CoA | cytosol | - | - | -
3-Hydroxybutyryl-CoA-reductase | NAD + 3-Hydroxybutyryl-CoA <-> NADH + H+ + Acetoacetyl-CoA | cytosol | - | - | -
ferredoxin-NADP reductase | NADP + H+ + ferrodoxin (reduced form 4:2) <-> NADPH + ferrodoxin (oxidized form 4:2) | cytosol | 1.18.1.2 | - | -
proline oxidase | L-Proline + Ubiquinone-8 -> H+ + 1-Pyrroline-5-carboxylate + Ubiquinol-8 | cytosol | 1.5.1.2 | - | -
Spermidine dehydrogenase | 4-Aminobutanal + 1,3-Propanediamine + FADH2 -> H2O + FAD + Spermidine | cytosol | - | - | -
Peptidoglycan subunit synthesis | 2 Undecaprenyl-diphospho-N-acetylmuramoyl--N-acetylglucosamine-L-ala-D-glu-meso-2-6-diaminopimeloyl-D-ala-D-ala -> 2 H+ + 2 Bactoprenyl diphosphate + two linked disacharide pentapeptide murein units (uncrosslinked, middle of chain) | cytosol | - | - | -
10-Formyltetrahydrofolate:L-glutamate ligase (ADP-forming) | ATP + L-Glutamate + 10-Formyltetrahydrofolate -> ADP + Phosphate + H+ + 10-Formyl-THF-L-glutamate | cytosol | 6.3.2.12, 6.3.2.17 | - | -
10-Formyltetrahydrofolyl L-glutamate:L-glutamate gamma-ligase | ATP + L-Glutamate + 10-Formyl-THF-L-glutamate -> ADP + Phosphate + H+ + 10-Formyl-THF-polyglutamate | cytosol | 6.3.2.17 | - | -
4-Hydroxy-L-glutamate:2-oxoglutarate aminotransferase | 2-Oxoglutarate + 4-Hydroxy-L-glutamate <-> L-Glutamate + 4-Hydroxy-2-oxoglutarate | cytosol | 2.6.1.23, 2.6.1.1 | - | -
L-Glutamate:ferredoxin oxidoreductase (transaminating) | 2 L-Glutamate + Oxidizedferredoxin <-> 2-Oxoglutarate + L-Glutamine + 2 H+ + Reducedferredoxin | cytosol | 1.4.7.1 | - | -
Oxalosuccinate:NADP+ oxidoreductase (decarboxylating) | NADPH + CO2 + 2-Oxoglutarate -> NADP + 2 H+ + Oxalosuccinate | cytosol | 1.1.1.42 | - | -
2-oxoglutarate synthase (rev) | CO2 + H+ + Succinyl-CoA + Reducedferredoxin <-> CoA + 2-Oxoglutarate + Oxidizedferredoxin | cytosol | 1.2.7.3 | - | -
rxn11732 | NADH + 2-Oxoglutarate + H+ -> NAD + 2-Hydroxyglutarate | cytosol | 1.1.1.95 | - | -
Ferredoxin:NADP+ oxidoreductase | NADP + H+ + Reducedferredoxin <-> NADPH + Oxidizedferredoxin | cytosol | 1.18.1.2 | - | -
ATP:[protein]-L-tyrosine O-phosphotransferase (receptor-type) | ATP + Protein tyrosine -> ADP + Protein tyrosine phosphate | cytosol | 2.7.10.1, 2.7.10.2, 2.7.12.1, 2.7.12.2 | - | -
Protein-tyrosine-phosphate phosphohydrolase | H2O + Protein tyrosine phosphate -> Phosphate + H+ + Protein tyrosine | cytosol | 3.1.3.48 | - | -
biotin-carboxyl-carrier-protein:carbon-dioxide ligase (ADP-forming) | ATP + H2CO3 + Holo-[carboxylase] <-> ADP + Phosphate + H+ + Carboxybiotin-carboxyl-carrier protein | cytosol | 6.3.4.14 | - | -
Acetyl-CoA:carbon-dioxide ligase (ADP-forming) | Acetyl-CoA + Carboxybiotin-carboxyl-carrier protein -> Malonyl-CoA + Holo-[carboxylase] | cytosol | 6.4.1.2 | - | -
flavodoxin reductase (NADPH) | NADPH + H+ + flavodoxin (oxidized) <-> NADP + flavodoxin (reduced) | cytosol | 1.18.1.2 | - | -
ribonucleoside-triphosphate reductase (ATP) (flavodoxin) | ATP + flavodoxin (reduced) <-> H2O + dATP + flavodoxin (oxidized) | cytosol | - | - | -
ribonucleoside-triphosphate reductase (CTP) (flavodoxin) | CTP + flavodoxin (reduced) <-> H2O + dCTP + flavodoxin (oxidized) | cytosol | - | - | -